One subsystem of Path2Models BMID000000141378, a genome-scale metabolic model of Finegoldia magna (strain ATCC 29328): 10 reactions and 4 genes.
The model assigns no subsystems; reactions are grouped by the KEGG pathway of their KEGG reaction, so a group may be only a fragment of its pathway. Arrows are two-way because the pipeline did not curate directions.

- 3-methyl-2-oxobutanoate + L-alanine zwitterion <=> L-valine zwitterion + pyruvate in the intracellular. L-Valine:pyruvate aminotransferase (EC 2.6.1.66), encoded by FMG_1138.
- H(+) + 2-oxobutanoate + pyruvate <=> (S)-2-hydroxy-2-ethyl-3-oxobutanoate + CO(2) in the intracellular. pyruvate:2-oxobutanoate acetaldehydetransferase (decarboxylating) (EC 2.2.1.6, 4.1.3.18), no gene assigned.
- 3-methyl-2-oxobutanoate + L-glutamate <=> L-valine zwitterion + 2-oxoglutarate in the intracellular. L-Valine:2-oxoglutarate aminotransferase (EC 2.6.1.42, 2.6.1.6), encoded by FMG_1138 or MetaCyc_GJ6M_1193_MONOMER.
- 2-oxoglutarate + L-isoleucine zwitterion <=> (S)-3-methyl-2-oxovalerate + L-glutamate in the intracellular. L-Isoleucine:2-oxoglutarate aminotransferase (EC 2.6.1.42, 2.6.1.67), encoded by FMG_1138 or MetaCyc_GJ6M_1193_MONOMER.
- H2O + L-isoleucine zwitterion + NAD(+) <=> H(+) + NADH(2-) + NH4(+) + (S)-3-methyl-2-oxovalerate in the intracellular. L-Isoleucine:NAD+ oxidoreductase(deaminating) (EC 1.4.1.9), encoded by FMG_1138.
- H2O + (S)-3-methyl-2-oxovalerate <=> (2R,3R)-2,3-dihydroxy-3-methylpentanoate in the intracellular. (R)-2,3-Dihydroxy-3-methylpentanoate hydro-lyase (EC 4.2.1.9), no gene assigned.
- H(+) + NADH(2-) + NH4(+) + 4-methyl-2-oxopentanoate <=> L-leucine zwitterion + H2O + NAD(+) in the intracellular. L-leucine:NAD+ oxidoreductase (deaminating) (EC 1.4.1.9), encoded by FMG_1138.
- 4-methyl-2-oxopentanoate + L-glutamate <=> L-leucine zwitterion + 2-oxoglutarate in the intracellular. L-Leucine:2-oxoglutarate aminotransferase (EC 2.6.1.42, 2.6.1.6, 2.6.1.67), encoded by FMG_1138 or MetaCyc_GJ6M_1193_MONOMER.
- H(+) + NADH(2-) + NH4(+) + 3-methyl-2-oxobutanoate <=> L-valine zwitterion + H2O + NAD(+) in the intracellular. L-Valine:NAD+ oxidoreductase(deaminating) (EC 1.4.1.23, 1.4.1.9), encoded by FMG_1138.
- NH4(+) + 2-oxobutanoate <=> L-threonine zwitterion in the intracellular. L-threonine ammonia-lyase (2-oxobutanoate-forming) (EC 4.3.1.19), encoded by MetaCyc_GJ6M_1563_MONOMER or MetaCyc_GJ6M_1564_MONOMER.

Subsystem: Valine, leucine and isoleucine biosynthesis